# Cardiolipin Biosynthesis CL(16:0/16:0/18:1(11Z)/16:0) (SMP0077181, PW078197)

Organism: Bos taurus
Category: Metabolite Pathway / Metabolic
Propagated by homology from SMP0026984

## Description
Cardiolipin (CL) is an important component of the inner mitochondrial membrane where it constitutes about 20% of the total lipid composition. It is essential for the optimal function of numerous enzymes that are involved in mitochondrial energy metabolism. (Wikipedia) Cardiolipin biosynthesis occurs mainly in the mitochondria, but there also exists an alternative synthesis route for CDP-diacylglycerol that takes place in the endoplasmic reticulum. This second route may supplement this pathway. All membrane-localized enzymes are coloured dark green in the image. First, dihydroxyacetone phosphate (or glycerone phosphate) from glycolysis is used by the cytosolic enzyme glycerol-3-phosphate dehydrogenase [NAD(+)] to synthesize sn-glycerol 3-phosphate. Second, the mitochondrial outer membrane enzyme glycerol-3-phosphate acyltransferase esterifies an acyl-group to the sn-1 position of sn-glycerol 3-phosphate to form 1-acyl-sn-glycerol 3-phosphate (lysophosphatidic acid or LPA). Third, the enzyme 1-acyl-sn-glycerol-3-phosphate acyltransferase converts LPA into phosphatidic acid (PA or 1,2-diacyl-sn-glycerol 3-phosphate) by esterifying an acyl-group to the sn-2 position of the glycerol backbone. PA is then transferred to the inner mitochondrial membrane to continue cardiolipin synthesis. Fourth, magnesium-dependent phosphatidate cytidylyltransferase catalyzes the conversion of PA into CDP-diacylglycerol. Fifth, CDP-diacylglycerol--glycerol-3-phosphate 3-phosphatidyltransferase synthesizes phosphatidylglycerophosphate (PGP). Sixth, phosphatidylglycerophosphatase and protein-tyrosine phosphatase dephosphorylates PGP to form phosphatidylglycerol (PG). Last, cardiolipin synthase catalyzes the synthesis of cardiolipin by transferring a phosphatidyl group from a second CDP-diacylglycerol to PG. It requires a divalent metal cation cofactor.

## Reactions
1. NADH + Dihydroxyacetone phosphate + Hydrogen Ion => NAD + Glycerol 3-phosphate; enzyme: Glycerol-3-phosphate dehydrogenase [NAD(+)], cytoplasmic (GPD1)
2. Palmityl-CoA + Glycerol 3-phosphate => Coenzyme A + LPA(16:0/0:0); enzyme: Dihydroxyacetone phosphate acyltransferase (GNPAT)
3. Palmityl-CoA + LPA(16:0/0:0) => Coenzyme A + PA(16:0/16:0); enzyme: 1-acyl-sn-glycerol-3-phosphate acyltransferase delta (AGPAT4)
4. Transport: PA(16:0/16:0) [Mitochondrial Outer Membrane] => PA(16:0/16:0) [Mitochondrial Inner Membrane]
5. Cytidine triphosphate + PA(16:0/16:0) => Pyrophosphate + CDP-DG(16:0/16:0); enzyme: Phosphatidate cytidylyltransferase 2 (CDS2); EC 2.7.7.41
6. Glycerol 3-phosphate + CDP-DG(16:0/16:0) => Cytidine monophosphate + PGP(16:0/16:0); enzyme: CDP-diacylglycerol--glycerol-3-phosphate 3-phosphatidyltransferase, mitochondrial (PGS1); EC 2.7.8.5
7. Water + PGP(16:0/16:0) => PG(16:0/16:0) + Phosphate; enzyme: Protein tyrosine phosphatase, mitochondrial 1 (PTPMT1)
8. CDP-DG(18:1(11Z)/16:0) + PG(16:0/16:0) => Cytidine monophosphate + CL(16:0/16:0/18:1(11Z)/16:0); enzyme: CRLS1 protein (CRLS1)

## Linked pathways
Glycolysis via Dihydroxyacetone phosphate

## Proteins
Glycerol-3-phosphate dehydrogenase [NAD(+)], cytoplasmic (GPD1, Q5EA88); Phosphatidate cytidylyltransferase 2 (CDS2, A0JNC1); Dihydroxyacetone phosphate acyltransferase (GNPAT, A4IF87); CDP-diacylglycerol--glycerol-3-phosphate 3-phosphatidyltransferase, mitochondrial (PGS1, Q2KJ28); CRLS1 protein (CRLS1, A5PJS7); Protein tyrosine phosphatase, mitochondrial 1 (PTPMT1, Q2NKZ7); 1-acyl-sn-glycerol-3-phosphate acyltransferase delta (AGPAT4, Q5E9R2)

## Metabolites
CDP-DG(16:0/16:0); CDP-DG(18:1(11Z)/16:0); CL(16:0/16:0/18:1(11Z)/16:0); Coenzyme A; Cytidine monophosphate; Cytidine triphosphate; Dihydroxyacetone phosphate; Glycerol 3-phosphate; Hydrogen Ion; LPA(16:0/0:0); NAD; NADH; PA(16:0/16:0); PG(16:0/16:0); PGP(16:0/16:0); Palmityl-CoA; Phosphate; Pyrophosphate; Water

## References
PMID 22409430, PMID 16305752, PMID 19393038